Pathway: Microbial metabolism in diverse environments - Sulfurospirillum deleyianum
KEGG pathway sdl01120
Organism: Sulfurospirillum deleyianum (Prokaryotes > Bacteria > Campylobacterota > Sulfurospirillum)
Derived from the reference map by orthology, which does not show that the pathway is active here.
Class: Pathway map

## Pentose phosphate pathway, non-oxidative phase, fructose-6P => ribose-5P (module M00007, complete in this genome)
(1) D-Fructose 6-phosphate + D-Glyceraldehyde 3-phosphate <=> D-Erythrose 4-phosphate + D-Xylulose 5-phosphate (R01067, EC 2.2.1.1). Catalysed by transketolase: Sdel_1933.
(2) D-Erythrose 4-phosphate + D-Fructose 6-phosphate <=> Sedoheptulose 7-phosphate + D-Glyceraldehyde 3-phosphate. Sedoheptulose 7-phosphate + D-Glyceraldehyde 3-phosphate <=> D-Erythrose 4-phosphate + D-Fructose 6-phosphate (R08575, EC 2.2.1.2). Catalysed by transaldolase: Sdel_0209.
(3) Sedoheptulose 7-phosphate + D-Glyceraldehyde 3-phosphate <=> D-Ribose 5-phosphate + D-Xylulose 5-phosphate (R01641, EC 2.2.1.1). Catalysed by transketolase: Sdel_1933.
(4) D-Xylulose 5-phosphate <=> D-Ribulose 5-phosphate. D-Ribulose 5-phosphate <=> D-Xylulose 5-phosphate (R01529, EC 5.1.3.1). Catalysed by ribulose-phosphate 3-epimerase: Sdel_1607.
(5) D-Ribulose 5-phosphate <=> D-Ribose 5-phosphate. D-Ribose 5-phosphate <=> D-Ribulose 5-phosphate (R01056, EC 5.3.1.6). Catalysed by ribose 5-phosphate isomerase B: Sdel_0842.

## Dissimilatory nitrate reduction, nitrate => ammonia (module M00530, complete in this genome)
(1) Nitrate => Nitrite. Nitrite + Acceptor + H2O <=> Nitrate + Reduced acceptor (R00798, EC 1.7.99.-). Catalysed by nitrate reductase (cytochrome): Sdel_0724; nitrate reductase (cytochrome), electron transfer subunit: Sdel_0727. Alternatively: 2 Ferrocytochrome + Nitrate <=> 2 Ferricytochrome + Nitrite + H2O (R03071, EC 1.9.6.1). Catalysed by nitrate reductase (cytochrome): Sdel_0724.
(2) Nitrite <=> Ammonia. Ammonia + 2 H2O + 6 Ferricytochrome c <=> Nitrite + 6 Ferrocytochrome c + 6 H+ (R05712, EC 1.7.2.2). Catalysed by nitrite reductase (cytochrome c-552): Nitrite reductase (cytochrome (Sdel_0707); cytochrome c nitrite reductase small subunit: Sdel_0706.

## Phosphate acetyltransferase-acetate kinase pathway, acetyl-CoA => acetate (module M00579, complete in this genome)
(1) Acetyl-CoA <=> Acetyl phosphate. Acetyl-CoA + Orthophosphate <=> CoA + Acetyl phosphate (R00230, EC 2.3.1.8). Catalysed by phosphate acetyltransferase: Sdel_1045.
(2) Acetyl phosphate <=> Acetate. ATP + Acetate <=> ADP + Acetyl phosphate (R00315, EC 2.7.2.1). Catalysed by acetate kinase: Sdel_1044.

## Reductive citrate cycle (Arnon-Buchanan cycle) (module M00173, partly present)
(1) Acetyl-CoA <=> Pyruvate. 2 Reduced ferredoxin + Acetyl-CoA + CO2 + 2 H+ <=> 2 Oxidized ferredoxin + Pyruvate + CoA (R01196, EC 1.2.7.1, 1.2.7.11). Catalysed by 2-oxoglutarate/2-oxoacid ferredoxin oxidoreductase subunit alpha: Sdel_1083; 2-oxoglutarate/2-oxoacid ferredoxin oxidoreductase subunit beta: Sdel_1082; pyruvate-ferredoxin/flavodoxin oxidoreductase: Sdel_1898. Alternatively: Pyruvate + CoA + Oxidized flavodoxin <=> Acetyl-CoA + CO2 + Reduced flavodoxin (R10866, EC 1.2.8.1). Catalysed by pyruvate-ferredoxin/flavodoxin oxidoreductase: Sdel_1898.
(2) Pyruvate <=> Phosphoenolpyruvate. ATP + Pyruvate + H2O <=> AMP + Phosphoenolpyruvate + Orthophosphate (R00199, EC 2.7.9.2). Catalysed by pyruvate, water dikinase: Sdel_0972.
(3) Phosphoenolpyruvate <=> Oxaloacetate. Reaction R00345. No gene is listed for this step.
- Alternative to steps 2-3: Pyruvate <=> Oxaloacetate. ATP + Pyruvate + HCO3- <=> ADP + Orthophosphate + Oxaloacetate (R00344, EC 6.4.1.1). Catalysed by pyruvate carboxylase subunit A: Sdel_1847; pyruvate carboxylase subunit B: Sdel_0604.
(4) Oxaloacetate <=> (S)-Malate. (S)-Malate + NAD+ <=> Oxaloacetate + NADH + H+ (R00342, EC 1.1.1.37). Catalysed by malate dehydrogenase: Sdel_1088.
(5) (S)-Malate <=> Fumarate. (S)-Malate <=> Fumarate + H2O (R01082, EC 4.2.1.2). Catalysed by fumarate hydratase subunit alpha: Sdel_1275; fumarate hydratase subunit beta: Sdel_1276.
(6) Fumarate <=> Succinate. Quinone + Succinate <=> Hydroquinone + Fumarate (R02164, EC 1.3.5.1). Catalysed by succinate dehydrogenase flavoprotein subunit: Sdel_0395; succinate dehydrogenase cytochrome b subunit: Sdel_1184; succinate dehydrogenase iron-sulfur subunit: Sdel_0396; succinate dehydrogenase subunit C: Sdel_0394.
(7) Succinate <=> Succinyl-CoA. ATP + Succinate + CoA <=> ADP + Orthophosphate + Succinyl-CoA (R00405, EC 6.2.1.5). Catalysed by succinyl-CoA synthetase alpha subunit: Sdel_1086; succinyl-CoA synthetase beta subunit: Sdel_1087.
(8) Succinyl-CoA <=> 2-Oxoglutarate. 2 Reduced ferredoxin + Succinyl-CoA + CO2 + 2 H+ <=> 2 Oxidized ferredoxin + 2-Oxoglutarate + CoA (R01197, EC 1.2.7.11, 1.2.7.3). Catalysed by 2-oxoglutarate/2-oxoacid ferredoxin oxidoreductase subunit alpha: Sdel_1083; 2-oxoglutarate/2-oxoacid ferredoxin oxidoreductase subunit beta: Sdel_1082; 2-oxoglutarate ferredoxin oxidoreductase subunit delta: Sdel_1084; 2-oxoglutarate ferredoxin oxidoreductase subunit gamma: Sdel_1081.
(9) 2-Oxoglutarate <=> Isocitrate. Isocitrate + NADP+ <=> 2-Oxoglutarate + CO2 + NADPH + H+ (R00267, EC 1.1.1.42). Catalysed by isocitrate dehydrogenase: Sdel_1089.
(10) Isocitrate <=> cis-Aconitate. Isocitrate <=> cis-Aconitate + H2O (R01900, EC 4.2.1.3). Catalysed by aconitate hydratase 2 / 2-methylisocitrate dehydratase: Sdel_0970.
(11) cis-Aconitate <=> Citrate. Citrate <=> cis-Aconitate + H2O (R01325, EC 4.2.1.3). Catalysed by aconitate hydratase 2 / 2-methylisocitrate dehydratase: Sdel_0970.
(12) Citrate <=> (3S)-Citryl-CoA. Reaction R01322. No gene is listed for this step.
(13) (3S)-Citryl-CoA <=> Oxaloacetate + Acetyl-CoA. Reaction R00354. No gene is listed for this step.

## Reductive pentose phosphate cycle (Calvin cycle) (module M00165, partly present)
(1) CO2 + D-Ribulose 1,5-bisphosphate <=> 3-Phospho-D-glycerate. Reaction R00024. No gene is listed for this step.
(2) 3-Phospho-D-glycerate <=> 3-Phospho-D-glyceroyl phosphate. ATP + 3-Phospho-D-glycerate <=> ADP + 3-Phospho-D-glyceroyl phosphate (R01512, EC 2.7.2.3). Catalysed by phosphoglycerate kinase: Sdel_0422.
(3) 3-Phospho-D-glyceroyl phosphate <=> D-Glyceraldehyde 3-phosphate. D-Glyceraldehyde 3-phosphate + Orthophosphate + NAD+ <=> 3-Phospho-D-glyceroyl phosphate + NADH + H+ (R01061, EC 1.2.1.12). Catalysed by glyceraldehyde 3-phosphate dehydrogenase (phosphorylating): Sdel_0421.
(4) D-Glyceraldehyde 3-phosphate <=> Glycerone phosphate (R01015, EC 5.3.1.1). Catalysed by triosephosphate isomerase (TIM): Sdel_0423.
(5) D-Glyceraldehyde 3-phosphate + Glycerone phosphate <=> D-Fructose 1,6-bisphosphate. D-Fructose 1,6-bisphosphate <=> Glycerone phosphate + D-Glyceraldehyde 3-phosphate (R01068, EC 4.1.2.13). Catalysed by fructose-bisphosphate aldolase, class II: Sdel_1339.
(6) D-Fructose 1,6-bisphosphate <=> D-Fructose 6-phosphate. D-Fructose 1,6-bisphosphate + H2O <=> D-Fructose 6-phosphate + Orthophosphate (R00762, EC 3.1.3.11). Catalysed by fructose-1,6-bisphosphatase I: Sdel_0675.
(7) D-Fructose 6-phosphate + D-Glyceraldehyde 3-phosphate <=> D-Erythrose 4-phosphate + D-Xylulose 5-phosphate. Reaction R01067 (Sdel_1933), as in step 1 of module M00007.
(8) D-Erythrose 4-phosphate + Glycerone phosphate <=> Sedoheptulose 1,7-bisphosphate. Sedoheptulose 1,7-bisphosphate <=> Glycerone phosphate + D-Erythrose 4-phosphate (R01829, EC 4.1.2.13). Catalysed by fructose-bisphosphate aldolase, class II: Sdel_1339.
(9) From the product of step 7: D-Erythrose 4-phosphate + D-Fructose 6-phosphate <=> Sedoheptulose 7-phosphate + D-Glyceraldehyde 3-phosphate. Reaction R08575 (Sdel_0209), as in step 2 of module M00007.
(10) From the product of step 8: Sedoheptulose 1,7-bisphosphate <=> Sedoheptulose 7-phosphate. Reaction R01845. No gene is listed for this step.
(11) Sedoheptulose 7-phosphate + D-Glyceraldehyde 3-phosphate <=> D-Ribose 5-phosphate + D-Xylulose 5-phosphate. Reaction R01641 (Sdel_1933), as in step 3 of module M00007.
(12) D-Ribose 5-phosphate <=> D-Ribulose 5-phosphate. Reaction R01056 (Sdel_0842), as in step 5 of module M00007.
(13) From the product of step 11: D-Xylulose 5-phosphate <=> D-Ribulose 5-phosphate. Reaction R01529 (Sdel_1607), as in step 4 of module M00007.
(14) D-Ribulose 5-phosphate <=> D-Ribulose 1,5-bisphosphate. Reaction R01523. No gene is listed for this step.

## Pentose phosphate pathway (Pentose phosphate cycle) (module M00004, partly present)
(1) beta-D-Glucose 6-phosphate <=> D-Glucono-1,5-lactone 6-phosphate. Reaction R02736 or R10907. No gene is listed for this step.
(2) D-Glucono-1,5-lactone 6-phosphate <=> 6-Phospho-D-gluconate. Reaction R02035. No gene is listed for this step.
(3) 6-Phospho-D-gluconate <=> D-Ribulose 5-phosphate. Reaction R01528 or R10221. No gene is listed for this step.
(4) D-Ribulose 5-phosphate <=> D-Xylulose 5-phosphate. Reaction R01529 (Sdel_1607), as in step 4 of module M00007.
(5) From the product of step 3: D-Ribulose 5-phosphate <=> D-Ribose 5-phosphate. Reaction R01056 (Sdel_0842), as in step 5 of module M00007.
(6) D-Ribose 5-phosphate + D-Xylulose 5-phosphate <=> Sedoheptulose 7-phosphate + D-Glyceraldehyde 3-phosphate. Reaction R01641 (Sdel_1933), as in step 3 of module M00007.
(7) Sedoheptulose 7-phosphate + D-Glyceraldehyde 3-phosphate <=> D-Erythrose 4-phosphate + D-Fructose 6-phosphate. Reaction R08575 (Sdel_0209), as in step 2 of module M00007.
(8) D-Erythrose 4-phosphate + D-Xylulose 5-phosphate <=> D-Fructose 6-phosphate + D-Glyceraldehyde 3-phosphate. Reaction R01067 (Sdel_1933), as in step 1 of module M00007.
(9) D-Fructose 6-phosphate <=> alpha-D-Glucose 6-phosphate. alpha-D-Glucose 6-phosphate <=> D-Fructose 6-phosphate (R13199, EC 5.3.1.9). Catalysed by glucose-6-phosphate isomerase: Sdel_1108.
(10) alpha-D-Glucose 6-phosphate <=> beta-D-Glucose 6-phosphate (R02739, EC 5.3.1.9). Catalysed by glucose-6-phosphate isomerase: Sdel_1108.

## Further reactions
- Acetyl-CoA <=> Malonyl-CoA. ATP + Acetyl-CoA + HCO3- <=> ADP + Orthophosphate + Malonyl-CoA (R00742, EC 6.4.1.2). Catalysed by acetyl-CoA carboxylase, biotin carboxylase subunit: Sdel_2198; acetyl-CoA carboxylase carboxyl transferase subunit alpha: Sdel_1834; acetyl-CoA carboxylase carboxyl transferase subunit beta: Sdel_0532; acetyl-CoA carboxylase biotin carboxyl carrier protein: Sdel_2199.
- 2-Hydroxymuconate <=> gamma-Oxalocrotonate (R03966, EC 5.3.2.6). Catalysed by 4-oxalocrotonate tautomerase: Sdel_1135.
- 2-Hydroxy-5-methyl-cis,cis-muconate <=> 2-Oxo-5-methyl-cis-muconate (R05389, EC 5.3.2.6). Catalysed by 4-oxalocrotonate tautomerase: Sdel_1135.
- Oxaloacetate + Acetyl-CoA <=> Citrate. Citrate + CoA <=> Acetyl-CoA + H2O + Oxaloacetate (R00351, EC 2.3.3.1). Catalysed by citrate synthase: Sdel_2232.
- Isocitrate <=> Oxalosuccinate. Isocitrate + NADP+ <=> Oxalosuccinate + NADPH + H+ (R01899, EC 1.1.1.42). Catalysed by isocitrate dehydrogenase: Sdel_1089.
- Oxalosuccinate <=> 2-Oxoglutarate. Oxalosuccinate <=> 2-Oxoglutarate + CO2 (R00268, EC 1.1.1.42). Catalysed by isocitrate dehydrogenase: Sdel_1089.
- 2-Oxoglutarate <=> L-Glutamate. L-Glutamate + NADP+ + H2O <=> 2-Oxoglutarate + Ammonia + NADPH + H+ (R00248, EC 1.4.1.13, 1.4.1.4). Catalysed by glutamate dehydrogenase (NADP+): Sdel_2189; glutamate synthase (NADPH) large chain: Sdel_0529; glutamate synthase (NADPH) small chain: Sdel_0530, Sdel_1200, Sdel_1292, Sdel_1474.
- Glycine <=> L-Serine. 5,10-Methylenetetrahydrofolate + Glycine + H2O <=> Tetrahydrofolate + L-Serine (R00945, EC 2.1.2.1). Catalysed by glycine hydroxymethyltransferase: Sdel_0575.
- D-Glycerate <=> 2-Phospho-D-glycerate. D-Glycerate + ATP <=> 2-Phospho-D-glycerate + ADP (R08572, EC 2.7.1.165). Catalysed by glycerate 2-kinase: Sdel_2253.
- 2-Phospho-D-glycerate <=> Phosphoenolpyruvate. 2-Phospho-D-glycerate <=> Phosphoenolpyruvate + H2O (R00658, EC 4.2.1.11). Catalysed by enolase 1/2/3: Sdel_2235.
- CO2 <=> Formylmethanofuran. Formylmethanofuran + 2 Oxidized ferredoxin + H2O <=> Methanofuran + 2 Reduced ferredoxin + CO2 + 2 H+ (R03015, EC 1.2.7.12). Catalysed by formylmethanofuran dehydrogenase subunit E: Sdel_0813.
- Acetate <=> Acetyl-CoA. ATP + Acetate + CoA <=> AMP + Diphosphate + Acetyl-CoA (R00235, EC 6.2.1.1). Catalysed by acetyl-CoA synthetase: Sdel_1576.
- CO2 <=> Formate. CO2 + Hydrogen <=> Formate (R12754, EC 1.17.98.5). Catalysed by formate dehydrogenase (hydrogenase) / hydrogen-dependent carbon dioxide reductase: Sdel_2075.
- 10-Formyltetrahydrofolate <=> 5,10-Methenyltetrahydrofolate. 5,10-Methenyltetrahydrofolate + H2O <=> 10-Formyltetrahydrofolate + H+ (R01655, EC 3.5.4.9). Catalysed by methylenetetrahydrofolate dehydrogenase (NADP+) / methenyltetrahydrofolate cyclohydrolase: Sdel_0845.
- 5,10-Methenyltetrahydrofolate <=> 5,10-Methylenetetrahydrofolate. 5,10-Methylenetetrahydrofolate + NADP+ <=> 5,10-Methenyltetrahydrofolate + NADPH (R01220, EC 1.5.1.5). Catalysed by methylenetetrahydrofolate dehydrogenase (NADP+) / methenyltetrahydrofolate cyclohydrolase: Sdel_0845.
- (2R)-3-Sulfolactate <=> 3-Sulfopyruvate. (2R)-3-Sulfolactate + NAD+ <=> 3-Sulfopyruvate + NADH + H+ (R07136, EC 1.1.1.37). Catalysed by malate dehydrogenase: Sdel_1088.
- D-Glyceraldehyde <=> D-Glycerate. D-Glyceraldehyde + H2O + Oxidized ferredoxin <=> D-Glycerate + H+ + Reduced ferredoxin (R08571, EC 1.2.7.5). Catalysed by aldehyde:ferredoxin oxidoreductase: Sdel_1699.
- L-Aspartate <=> 4-Phospho-L-aspartate. ATP + L-Aspartate <=> ADP + 4-Phospho-L-aspartate (R00480, EC 2.7.2.4). Catalysed by aspartate kinase: Sdel_1377.
- 4-Phospho-L-aspartate <=> L-Aspartate 4-semialdehyde. L-Aspartate 4-semialdehyde + Orthophosphate + NADP+ <=> 4-Phospho-L-aspartate + NADPH + H+ (R02291, EC 1.2.1.11). Catalysed by aspartate-semialdehyde dehydrogenase: Sdel_0319.
- Oxaloacetate <=> Phosphoenolpyruvate. ATP + Oxaloacetate <=> ADP + Phosphoenolpyruvate + CO2 (R00341, EC 4.1.1.49). Catalysed by phosphoenolpyruvate carboxykinase (ATP): Sdel_0606.
- (S)-Malate <=> Pyruvate + CO2. (S)-Malate + NADP+ <=> Pyruvate + CO2 + NADPH + H+ (R00216, EC 1.1.1.40). Catalysed by malate dehydrogenase (oxaloacetate-decarboxylating)(NADP+): Sdel_2195.
- Sulfate <=> Adenylyl sulfate. ATP + Sulfate <=> Diphosphate + Adenylyl sulfate (R00529, EC 2.7.7.4). Catalysed by sulfate adenylyltransferase: Sdel_1709.
- Thiosulfate <=> Tetrathionate. 2 Thiosulfate + 2 Ferricytochrome c <=> Tetrathionate + 2 Ferrocytochrome c (R00029, EC 1.8.2.2). Catalysed by thiosulfate dehydrogenase: Sdel_0259.
- (Z)-But-2-ene-1,2,3-tricarboxylate <=> (2S,3R)-3-Hydroxybutane-1,2,3-tricarboxylate. (2S,3R)-3-Hydroxybutane-1,2,3-tricarboxylate <=> (Z)-But-2-ene-1,2,3-tricarboxylate + H2O (R04425, EC 4.2.1.99). Catalysed by aconitate hydratase 2 / 2-methylisocitrate dehydratase: Sdel_0970.
- (S)-Malate <=> Oxaloacetate. (S)-Malate + Quinone <=> Oxaloacetate + Hydroquinone (R00361, EC 1.1.5.4). Catalysed by malate dehydrogenase (quinone): Sdel_0497.
- Acetaldehyde <=> Acetate. Acetaldehyde + NADP+ + H2O <=> Acetate + NADPH + H+ (R00711, EC 1.2.1.-). Catalysed by aldehyde dehydrogenase: Sdel_0312.
- Glycolate <=> Glyoxylate. Glycolate + Oxygen <=> Glyoxylate + Hydrogen peroxide (R00475, EC 1.1.3.15). Catalysed by glycolate dehydrogenase FAD-linked subunit: Sdel_1592; glycolate dehydrogenase iron-sulfur subunit: Sdel_0385.
- Glycolate <=> Glyoxylate. Glycolate + Acceptor <=> Glyoxylate + Reduced acceptor (R00476, EC 1.1.99.14). Catalysed by glycolate dehydrogenase FAD-linked subunit: Sdel_1592; glycolate dehydrogenase iron-sulfur subunit: Sdel_0385.
- Pyruvate <=> Phosphoenolpyruvate. ATP + Pyruvate <=> ADP + Phosphoenolpyruvate (R00200, EC 2.7.1.40). Catalysed by pyruvate kinase: Sdel_0501.
- L-Glutamate <=> L-Glutamine. 2 L-Glutamate + NADP+ <=> L-Glutamine + 2-Oxoglutarate + NADPH + H+ (R00114, EC 1.4.1.13). Catalysed by glutamate synthase (NADPH) large chain: Sdel_0529; glutamate synthase (NADPH) small chain: Sdel_0530, Sdel_1200, Sdel_1292, Sdel_1474.
- L-Glutamate <=> L-Glutamyl-tRNA(Glu). tRNA(Glu) + L-Glutamate + ATP <=> L-Glutamyl-tRNA(Glu) + Diphosphate + AMP (R05578, EC 6.1.1.17). Catalysed by glutamyl-tRNA synthetase: Sdel_0680, Sdel_2196.
- L-Glutamyl-tRNA(Glu) <=> (S)-4-Amino-5-oxopentanoate. L-Glutamyl-tRNA(Glu) + NADPH + H+ <=> (S)-4-Amino-5-oxopentanoate + tRNA(Glu) + NADP+ (R04109, EC 1.2.1.70). Catalysed by glutamyl-tRNA reductase: Sdel_1326.
- (S)-4-Amino-5-oxopentanoate <=> 5-Aminolevulinate. 5-Aminolevulinate <=> (S)-4-Amino-5-oxopentanoate (R02272, EC 5.4.3.8). Catalysed by glutamate-1-semialdehyde 2,1-aminomutase: Sdel_0847.
- 5-Aminolevulinate <=> Porphobilinogen. 2 5-Aminolevulinate <=> Porphobilinogen + 2 H2O (R00036, EC 4.2.1.24). Catalysed by porphobilinogen synthase: Sdel_0381.
- Porphobilinogen <=> Hydroxymethylbilane. 4 Porphobilinogen + H2O <=> Hydroxymethylbilane + 4 Ammonia (R00084, EC 2.5.1.61). Catalysed by hydroxymethylbilane synthase: Sdel_1322.
- Hydroxymethylbilane <=> Uroporphyrinogen III. Hydroxymethylbilane <=> Uroporphyrinogen III + H2O (R03165, EC 4.2.1.75). Catalysed by uroporphyrinogen-III synthase: Sdel_0596.
- 3-Phospho-D-glycerate <=> 3-Phosphonooxypyruvate. 3-Phospho-D-glycerate + NAD+ <=> 3-Phosphonooxypyruvate + NADH + H+ (R01513, EC 1.1.1.95). Catalysed by D-3-phosphoglycerate dehydrogenase / 2-oxoglutarate reductase: Sdel_0615.
- D-Fructose 6-phosphate <=> D-Erythrose 4-phosphate. D-Fructose 6-phosphate + Orthophosphate <=> Acetyl phosphate + D-Erythrose 4-phosphate + H2O (R00761, EC 4.1.2.22). Catalysed by xylulose-5-phosphate/fructose-6-phosphate phosphoketolase: Sdel_1069.
- D-Ribose 5-phosphate <=> 5-Phospho-alpha-D-ribose 1-diphosphate. ATP + D-Ribose 5-phosphate <=> AMP + 5-Phospho-alpha-D-ribose 1-diphosphate (R01049, EC 2.7.6.1). Catalysed by ribose-phosphate pyrophosphokinase: Sdel_0307.
- Glutaconyl-1-CoA <=> Crotonoyl-CoA. Glutaconyl-1-CoA <=> Crotonoyl-CoA + CO2 (R03028, EC 1.3.8.6, 7.2.4.5). Catalysed by carboxybiotin decarboxylase: Sdel_0605.
- D-Lysine <=> 6-Amino-2-oxohexanoate. D-Lysine + 2-Oxo acid <=> 6-Amino-2-oxohexanoate + D-Amino acid (R02851, EC 2.6.1.21). Catalysed by D-alanine transaminase: Sdel_1210.
- L-Serine <=> O-Acetyl-L-serine. L-Serine + Acetyl-CoA <=> O-Acetyl-L-serine + CoA (R00586, EC 2.3.1.30). Catalysed by serine O-acetyltransferase: Sdel_1290.
- Hydrogen sulfide + O-Acetyl-L-serine <=> Acetate + L-Cysteine. O-Acetyl-L-serine + Hydrogen sulfide <=> L-Cysteine + Acetate (R00897, EC 2.5.1.47). Catalysed by cysteine synthase: Sdel_1332.
- L-Serine <=> 5,10-Methylenetetrahydromethanopterin. L-Serine + 5,6,7,8-Tetrahydromethanopterin <=> 5,10-Methylenetetrahydromethanopterin + Glycine + H2O (R09099, EC 2.1.2.1). Catalysed by glycine hydroxymethyltransferase: Sdel_0575.
- 2-Phospho-D-glycerate <=> 3-Phospho-D-glycerate (R01518, EC 5.4.2.12). Catalysed by 2,3-bisphosphoglycerate-independent phosphoglycerate mutase: Sdel_1838.
- alpha-D-Glucose 6-phosphate <=> beta-D-Fructose 6-phosphate (R02740, EC 5.3.1.9). Catalysed by glucose-6-phosphate isomerase: Sdel_1108.
- 4-Hydroxybenzoate <=> Phenol. 4-Hydroxybenzoate <=> Phenol + CO2 (R01238, EC 4.1.1.61). Catalysed by flavin prenyltransferase: Sdel_1285.
- Formate <=> CO2. Formate + NAD+ <=> H+ + CO2 + NADH (R00519, EC 1.17.1.9). Catalysed by formate dehydrogenase major subunit: Sdel_0039, Sdel_0805, Sdel_0806, Sdel_2074; formate dehydrogenase iron-sulfur subunit: Sdel_0807, Sdel_2073; formate dehydrogenase subunit gamma: Sdel_0808, Sdel_2072.
- Formylmethanofuran <=> Formate. Formylmethanofuran + H2O <=> Formate + Methanofuran (R08060, EC 1.2.7.12). Catalysed by formylmethanofuran dehydrogenase subunit E: Sdel_0813.
- L-Aspartate 4-semialdehyde <=> (2S,4S)-4-Hydroxy-2,3,4,5-tetrahydrodipicolinate. L-Aspartate 4-semialdehyde + Pyruvate <=> (2S,4S)-4-Hydroxy-2,3,4,5-tetrahydrodipicolinate + H2O (R10147, EC 4.3.3.7). Catalysed by 4-hydroxy-tetrahydrodipicolinate synthase: Sdel_1058.
- Ammonia <=> L-Glutamine. ATP + L-Glutamate + Ammonia <=> ADP + Orthophosphate + L-Glutamine (R00253, EC 6.3.1.2). Catalysed by glutamine synthetase: Sdel_1661.
- 3'-Phosphoadenylyl sulfate <=> Adenylyl sulfate. 3'-Phosphoadenylyl sulfate + H2O <=> Adenylyl sulfate + Orthophosphate (R00508, EC 3.1.3.7). Catalysed by bifunctional oligoribonuclease and PAP phosphatase NrnA: Sdel_0241.
- Hydrogen sulfide <=> Polysulfide. n Hydrogen sulfide + n Quinone <=> Polysulfide + n Hydroquinone (R10152, EC 1.8.5.4). Catalysed by sulfide:quinone oxidoreductase: Sdel_1298.
- Thiosulfate <=> Hydrogen sulfide. Thiosulfate + Menaquinol <=> Sulfite + Hydrogen sulfide + Menaquinone (R10149, EC 1.8.5.5). Catalysed by thiosulfate reductase / polysulfide reductase chain A: Sdel_0265, Sdel_0269, Sdel_2276.
- D-Glucose 1-phosphate <=> UDP-glucose. UTP + D-Glucose 1-phosphate <=> Diphosphate + UDP-glucose (R00289, EC 2.7.7.9). Catalysed by UTP--glucose-1-phosphate uridylyltransferase: Sdel_0044.
- UDP-glucose <=> UDP-glucuronate. UDP-glucose + H2O + 2 NAD+ <=> UDP-glucuronate + 2 NADH + 2 H+ (R00286, EC 1.1.1.22). Catalysed by UDPglucose 6-dehydrogenase: Sdel_1795.
- O-Phospho-L-serine <=> L-Serine. O-Phospho-L-serine + H2O <=> L-Serine + Orthophosphate (R00582, EC 3.1.3.3). Catalysed by phosphoserine phosphatase: Sdel_0208.
- D-Fructose 1-phosphate <=> Glycerone phosphate. D-Fructose 1-phosphate <=> Glycerone phosphate + D-Glyceraldehyde (R02568, EC 4.1.2.13). Catalysed by fructose-bisphosphate aldolase, class II: Sdel_1339.
- D-Glucose 1-phosphate <=> alpha-D-Glucose 6-phosphate (R00959, EC 5.4.2.2). Catalysed by phosphomannomutase / phosphoglucomutase: Sdel_1799.
- Benzoyl phosphate <=> Benzoate. Benzoyl phosphate + H2O <=> Benzoate + Orthophosphate (R01421, EC 3.6.1.7). Catalysed by acylphosphatase: Sdel_1047.
- L-Homoserine <=> O-Phospho-L-homoserine. ATP + L-Homoserine <=> ADP + O-Phospho-L-homoserine (R01771, EC 2.7.1.39). Catalysed by homoserine kinase: Sdel_0246.
- O-Phospho-L-homoserine <=> L-Threonine. O-Phospho-L-homoserine + H2O <=> L-Threonine + Orthophosphate (R01466, EC 4.2.3.1). Catalysed by threonine synthase: Sdel_1352.
- L-Homoserine <=> L-Aspartate 4-semialdehyde. L-Homoserine + NAD+ <=> L-Aspartate 4-semialdehyde + NADH + H+ (R01773, EC 1.1.1.3). Catalysed by homoserine dehydrogenase: Sdel_0169.
- L-Homoserine <=> L-Aspartate 4-semialdehyde. L-Homoserine + NADP+ <=> L-Aspartate 4-semialdehyde + NADPH + H+ (R01775, EC 1.1.1.3). Catalysed by homoserine dehydrogenase: Sdel_0169.
- L-Homoserine <=> O-Succinyl-L-homoserine. Succinyl-CoA + L-Homoserine <=> CoA + O-Succinyl-L-homoserine (R01777, EC 2.3.1.46). Catalysed by homoserine O-acetyltransferase/O-succinyltransferase: Sdel_0487.
- (S)-Lactate <=> Pyruvate. (S)-Lactate + NAD+ <=> Pyruvate + NADH + H+ (R00703, EC 1.1.1.27). Catalysed by L-lactate dehydrogenase: Sdel_0325.
- Trimethylamine N-oxide <=> Trimethylamine. Trimethylamine + 2 Ferricytochrome c + H2O <=> Trimethylamine N-oxide + 2 Ferrocytochrome c + 2 H+ (R02560, EC 1.7.2.3). Catalysed by trimethylamine-N-oxide reductase (cytochrome c): Sdel_0361, Sdel_0738.
- N-Succinyl-LL-2,6-diaminoheptanedioate <=> LL-2,6-Diaminoheptanedioate. N-Succinyl-LL-2,6-diaminoheptanedioate + H2O <=> Succinate + LL-2,6-Diaminoheptanedioate (R02734, EC 3.5.1.18). Catalysed by succinyl-diaminopimelate desuccinylase: Sdel_0495.
- LL-2,6-Diaminoheptanedioate <=> meso-2,6-Diaminoheptanedioate (R02735, EC 5.1.1.7). Catalysed by diaminopimelate epimerase: Sdel_0072.
- meso-2,6-Diaminoheptanedioate <=> L-Lysine. meso-2,6-Diaminoheptanedioate <=> L-Lysine + CO2 (R00451, EC 4.1.1.20). Catalysed by diaminopimelate decarboxylase: Sdel_0214.
- D-Allose 6-phosphate <=> D-Allulose 6-phosphate (R09030, EC 5.3.1.6). Catalysed by ribose 5-phosphate isomerase B: Sdel_0842.
- 2,3,4,5-Tetrahydrodipicolinate <=> (2S,4S)-4-Hydroxy-2,3,4,5-tetrahydrodipicolinate. 2,3,4,5-Tetrahydrodipicolinate + NAD+ + H2O <=> (2S,4S)-4-Hydroxy-2,3,4,5-tetrahydrodipicolinate + NADH + H+ (R04198, EC 1.17.1.8). Catalysed by 4-hydroxy-tetrahydrodipicolinate reductase: Sdel_0173.
- 2,3,4,5-Tetrahydrodipicolinate <=> (2S,4S)-4-Hydroxy-2,3,4,5-tetrahydrodipicolinate. 2,3,4,5-Tetrahydrodipicolinate + NADP+ + H2O <=> (2S,4S)-4-Hydroxy-2,3,4,5-tetrahydrodipicolinate + NADPH + H+ (R04199, EC 1.17.1.8). Catalysed by 4-hydroxy-tetrahydrodipicolinate reductase: Sdel_0173.
- 2,3,4,5-Tetrahydrodipicolinate <=> N-Succinyl-2-L-amino-6-oxoheptanedioate. Succinyl-CoA + 2,3,4,5-Tetrahydrodipicolinate + H2O <=> CoA + N-Succinyl-2-L-amino-6-oxoheptanedioate (R04365, EC 2.3.1.117). Catalysed by 2,3,4,5-tetrahydropyridine-2,6-dicarboxylate N-succinyltransferase: Sdel_1705.
- N-Succinyl-LL-2,6-diaminoheptanedioate <=> N-Succinyl-2-L-amino-6-oxoheptanedioate. N-Succinyl-LL-2,6-diaminoheptanedioate + 2-Oxoglutarate <=> N-Succinyl-2-L-amino-6-oxoheptanedioate + L-Glutamate (R04475, EC 2.6.1.17). Catalysed by acetylornithine/N-succinyldiaminopimelate aminotransferase: Sdel_0875.

## Modules complete in this genome
- Pentose phosphate pathway, non-oxidative phase, fructose-6P => ribose-5P (M00007)
- Dissimilatory nitrate reduction, nitrate => ammonia (M00530)
- Phosphate acetyltransferase-acetate kinase pathway, acetyl-CoA => acetate (M00579)
